Organism: Saccharomyces cerevisiae
Category: Metabolite Pathway / Metabolic

## Summary
The biosynthesis of cardiolipin (CL) begins in the endoplasmic reticulum. Glycerone phosphate interacts with an NADPH resulting in the release of NADP and glycerol 3-phosphate. Glycerol 3-phosphate reacts with glycerol-3-phosphate O-acyltransferase resulting in the release of 1-acyl-sn-glycerol 3-phosphate (lysophosphatidic acid or LysoPA). The resulting compound reacts with an acyl-CoA via lysophosphatidate acyltransferase, resulting in the release of a phosphatidic acid (PA or 1,2-diacyl-sn-glycerol 3-phosphate). Phosphatidic acid is transported to the mitochondrial outer membrane. Once in, it gets transported into the mitochondrial inner membrane. The phosphatidic acid reacts with cytidine triphosphate through a phosphatidate cytidyltransferase resulting in the release of a CDP-diacylglycerol (CDP-DG). The resulting compound reacts with a glycerol 3-phosphate through a CDP-diacylglycerol-glycerol-3-phosphate 3-phosphatidyltransferase resulting in the release of cytidine monophosphate and phosphatidylglycerophosphate (PGP). PGP reacts with phosphatidylglycerophosphatase GEP4 resulting in the release of phosphatidylglycerol (PG). PG reacts with a CDP-DG through a cardiolipin synthase resulting in the release of CL and cytidine monophosphate. Cardiolipin remodelling begins with the removal of an acyl chain to form 1-monolysocardiolipin (1-MLCL) via the lipase Cld1p. This is followed by the enzyme Taz1p transferring an acyl chain from a phospholipid (e.g. phosphatidylcholine) to reform cardiolipin.

## Steps
1. Hydrogen Ion + Glycerone phosphate + NADPH => NADP + Glycerol 3-phosphate
2. (2E)-Hexadecenoyl-CoA + Glycerol 3-phosphate => Coenzyme A + 1-palmitoylglycerol 3-phosphate; catalysed by Glycerol-3-phosphate O-acyltransferase (GPT2, SCT1)
3. Palmityl-CoA + 1-palmitoylglycerol 3-phosphate => Coenzyme A + PA(14:1(9Z)/14:1(9Z)); catalysed by oleoyl-CoA: lysophosphatidate acyltransferase (LOA1, ALE1, TGL4, SLC1, TGL5)
4. Transport: PA(14:1(9Z)/14:1(9Z)) [Mitochondrial Outer Membrane] => PA(14:1(9Z)/14:1(9Z)) [Inner Membrane]; transporter: Ups1/Mdm35p heterodimer (UPS1, MDM35)
5. Transport: PA(14:1(9Z)/14:1(9Z)) [Endoplasmic Reticulum] => PA(14:1(9Z)/14:1(9Z)) [Mitochondrial Outer Membrane]; transporter: ERMES COMPLEX (MMM1, MDM12, MDM10, MDM34)
6. Cytidine triphosphate + Hydrogen Ion + PA(14:1(9Z)/14:1(9Z)) => CDP-DG(14:1(9Z)/14:1(9Z)) + Pyrophosphate; catalysed by Phosphatidate cytidylyltransferase (CDS1, TAM41); EC 2.7.7.41
7. CDP-DG(14:1(9Z)/14:1(9Z)) + Glycerol 3-phosphate => Cytidine monophosphate + PGP(16:0/16:0) + Hydrogen Ion; catalysed by CDP-diacylglycerol--glycerol-3-phosphate 3-phosphatidyltransferase (PGS1); EC 2.7.8.5
8. Water + PGP(16:0/16:0) => PG(16:0/16:0) + Phosphate; catalysed by Phosphatidylglycerophosphatase GEP4, mitochondrial (GEP4); EC 3.1.3.27
9. PG(16:0/16:0) + CDP-DG(15:1(9Z)/23:1(9Z)) => Cytidine monophosphate + Hydrogen Ion + CL(14:1(9Z)/14:1(9Z)/15:1(9Z)/23:1(9Z)); catalysed by Cardiolipin synthase (CMP-forming) (CRD1); EC 2.7.8.41
10. CL(14:1(9Z)/14:1(9Z)/15:1(9Z)/23:1(9Z)) => CL(14:1(9Z)/14:1(9Z)/15:1(9Z)/23:1(9Z)) (the change is not specified)
11. CL(14:1(9Z)/14:1(9Z)/15:1(9Z)/23:1(9Z)) => 1-MLCL(0:0/16:0/16:0/16:0); catalysed by lipase Cldp1 (CENPK1137D_3078)
12. 1-MLCL(0:0/16:0/16:0/16:0) => 2-MLCL(16:0/16:0/16:0/0:0)
13. 2-MLCL(16:0/16:0/16:0/0:0) => 2-MLCL(16:0/16:0/16:0/0:0) (the change is not specified)
14. 2-MLCL(16:0/16:0/16:0/0:0) => CL(14:1(9Z)/14:1(9Z)/15:1(9Z)/23:1(9Z)); catalysed by transacylase Taz1p (CENPK1137D_1833)

## Proteins
Glycerol-3-phosphate O-acyltransferase 2 (GPT2, P36148); Glycerol-3-phosphate O-acyltransferase 1 (SCT1, P32784); acyl-CoA:lyso-phospholipid acyltransferase (ALE1, Q08548); Probable 1-acyl-sn-glycerol-3-phosphate acyltransferase (SLC1, P33333); Lipase 4 (TGL4, P36165); Lysophosphatidic acid:oleoyl-CoA acyltransferase 1 (LOA1, Q06508); Lipase 5 (TGL5, Q12043); CDP-diacylglycerol--glycerol-3-phosphate 3-phosphatidyltransferase (PGS1, P25578); Phosphatidate cytidylyltransferase, mitochondrial (TAM41, P53230); Phosphatidylglycerophosphatase GEP4, mitochondrial (GEP4, P38812); Protein UPS1, mitochondrial (UPS1, Q05776); Mitochondrial distribution and morphology protein 34 (MDM34, P53083); Phosphatidate cytidylyltransferase (CDS1, P38221); Mitochondrial distribution and morphology protein 35 (MDM35, O60200); Maintenance of mitochondrial morphology protein 1 (MMM1, P41800); Mitochondrial distribution and morphology protein 10 (MDM10, P18409); Mitochondrial distribution and morphology protein 12 (MDM12, Q92328); Cardiolipin synthase (CMP-forming) (CRD1, Q07560); lipase Cldp1 (CENPK1137D_3078, N1P9W4); transacylase Taz1p (CENPK1137D_1833, N1NWI7)

## Metabolites
(2E)-Hexadecenoyl-CoA; 1-MLCL(0:0/16:0/16:0/16:0); 1-palmitoylglycerol 3-phosphate; 2-MLCL(16:0/16:0/16:0/0:0); CDP-DG(14:1(9Z)/14:1(9Z)); CDP-DG(15:1(9Z)/23:1(9Z)); CL(14:1(9Z)/14:1(9Z)/15:1(9Z)/23:1(9Z)); Coenzyme A; Cytidine monophosphate; Cytidine triphosphate; Glycerol 3-phosphate; Glycerone phosphate; Hydrogen Ion; NADP; NADPH; PA(14:1(9Z)/14:1(9Z)); PG(16:0/16:0); PGP(16:0/16:0); Palmityl-CoA; Phosphate; Pyrophosphate; Water

## References
PMID 8196651, PMID 7961476, PMID 15210723, PMID 7476212, PMID 8789261, PMID 9169874, PMID 11544256, PMID 8196765, PMID 24374639, PMID 7608137, PMID 1332308, PMID 8972579, PMID 8203164

Pathway: Cardiolipin Biosynthesis CL(14:1(9Z)/14:1(9Z)/15:1(9Z)/23:1(9Z)) (SMP0009723, PW010581)